The Consensus Genome-Scale Metabolic Model of Yeast (hongzhonglu/digital_cell_course): Amino sugar and nucleotide sugar metabolism
Organism: Saccharomyces cerevisiae S288C
3 reactions and 3 genes.

reaction | equation | compartment | EC | gene rule | PMID
glucosamine-6-phosphate deaminase | alpha-D-glucosamine 6-phosphate + H2O => ammonium + D-fructose 6-phosphate | cytoplasm | - | - | 369615
NADH:ferricytochrome-b5 oxidoreductase | NADH + 2 Ferricytochrome b5 <=> H+ + NAD + 2 Ferrocytochrome b5 | endoplasmic reticulum membrane | 1.6.2.2 | CBR1 [YIL043C] or PGA3 [YML125C] | -
NADH-cytochrome b5 reductase 1 (EC 1.6.2.2) (Microsomal cytochrome b reductase) (P35) | NADH + 2 Ferricytochrome b5 <=> H+ + NAD + 2 Ferrocytochrome b5 | mitochondrion | 1.6.2.2 | CBR1 [YIL043C] or MCR1 [YKL150W] or PGA3 [YML125C] | -